One subsystem of Generated by homology with MetaCyc database (JunGeng/Microbiota-D3), a genome-scale metabolic model of an organism or community that the file does not name: 3 reactions and 2 genes.

1. dTDP kinase, EC 2.7.4.6
   ATP + dTDP -> ADP + dTTP  (system)
   Genes: WP_003497814.1

2. CDP reductase, EC 1.17.4.1
   CDP + Red-Thioredoxin -> dCDP + Ox-Thioredoxin + H2O  (system)
   Genes: WP_003504136.1

3. dCDP kinase, EC 2.7.4.6
   ATP + dCDP -> ADP + dCTP  (system)
   Genes: WP_003497814.1

Subsystem: pyrimidine deoxyribonucleotides de novo biosynthesis IV